jmc_EC_iJO_KO (jeremymchacon/comets_protocols): Tyrosine, Tryptophan, and Phenylalanine Metabolism
Organism: an organism or community that the file does not name
23 reactions.
The model file names no subsystems; reactions are grouped by the subsystem or pathway that their identifiers have in BiGG, VMH, KEGG or MetaCyc, so a group may be only a fragment of its pathway.

reaction | equation | compartment | EC | gene rule | PMID
3-deoxy-D-arabino-heptulosonate 7-phosphate synthetase | D-Erythrose 4-phosphate + Phosphoenolpyruvate + H2O => 2-Dehydro-3-deoxy-D-arabino-heptonate 7-phosphate + Phosphate | cytosol | 2.5.1.54 | - | -
3-dehydroquinate synthase | 2-Dehydro-3-deoxy-D-arabino-heptonate 7-phosphate => 3-Dehydroquinate + Phosphate | cytosol | 4.2.3.4 | - | -
3-dehydroquinate dehydratase, irreversible | 3-Dehydroquinate => 3-Dehydroshikimate + H2O | cytosol | 4.2.1.10 | - | -
Shikimate dehydrogenase | 3-Dehydroshikimate + H+ + NADPH <=> Shikimate + NADP+ | cytosol | 1.1.1.25, 1.1.1.282 | - | -
Shikimate kinase | ATP C10H12N5O13P3 + Shikimate => ADP C10H12N5O10P2 + H+ + Shikimate 5-phosphate | cytosol | 2.7.1.71 | - | -
3-phosphoshikimate 1-carboxyvinyltransferase | Shikimate 5-phosphate + Phosphoenolpyruvate <=> 5-O-(1-Carboxyvinyl)-3-phosphoshikimate + Phosphate | cytosol | 2.5.1.19 | - | -
Chorismate synthase | 5-O-(1-Carboxyvinyl)-3-phosphoshikimate => Chorismate + Phosphate | cytosol | 4.2.3.5 | - | -
Anthranilate synthase | Chorismate + gln-L => Anthranilate + glu-L + H+ + Pyruvate | cytosol | 4.1.3.27 | - | -
Acetyl-CoA:anthranilate acetyltransferase | Anthranilate + Acetyl-CoA => N-Acetylanthranilate + CoA | cytosol | - | - | -
Anthranilate phosphoribosyltransferase | Anthranilate + 5-Phospho-alpha-D-ribose 1-diphosphate => Diphosphate + N-(5-Phospho-D-ribosyl)anthranilate | cytosol | 2.4.2.18 | - | -
Phosphoribosylanthranilate isomerase (irreversible) | N-(5-Phospho-D-ribosyl)anthranilate => 1-(2-Carboxyphenylamino)-1-deoxy-D-ribulose 5-phosphate | cytosol | 5.3.1.24 | - | -
Indole-3-glycerol-phosphate synthase | 1-(2-Carboxyphenylamino)-1-deoxy-D-ribulose 5-phosphate + H+ => C'-(3-Indolyl)-glycerol 3-phosphate + CO2 + H2O | cytosol | 4.1.1.48 | - | -
Tryptophan synthase (indoleglycerol phosphate) | C'-(3-Indolyl)-glycerol 3-phosphate + ser-L => Glyceraldehyde 3-phosphate + H2O + trp-L | cytosol | 4.2.1.20 | - | -
Tryptophanase (L-tryptophan) | H2O + trp-L <=> Indole + Ammonium + Pyruvate | cytosol | 4.1.99.1 | - | -
Tryptophan synthase (indole) | Indole + ser-L => H2O + trp-L | cytosol | 4.2.1.122, 4.2.1.20 | - | -
Tryptophan synthase (indoleglycerol phosphate) | C'-(3-Indolyl)-glycerol 3-phosphate => Indole + Glyceraldehyde 3-phosphate | cytosol | 4.1.2.8, 4.2.1.20 | - | -
Tyrosine transaminase | 2-Oxoglutarate + tyr-L <=> 3-(4-Hydroxyphenyl)pyruvate + glu-L | cytosol | 2.6.1.1, 2.6.1.5, 2.6.1.57 | - | -
Phenylalanine transaminase | 2-Oxoglutarate + phe-L <=> Phenylpyruvate + glu-L | cytosol | 2.6.1.1, 2.6.1.5, 2.6.1.57 | - | -
Chorismate mutase | Chorismate => Prephenate | cytosol | 5.4.99.5 | - | -
Prephenate dehydrogenase | Prephenate + NAD+ => 3-(4-Hydroxyphenyl)pyruvate + CO2 + NADH | cytosol | 1.3.1.12 | - | -
Prephenate dehydratase | H+ + Prephenate => CO2 + H2O + Phenylpyruvate | cytosol | 4.2.1.51, 4.2.1.91 | - | -
Quinate dehydrogenase | Quinate + NAD+ <=> 3-Dehydroquinate + 2 H+ + NADH | cytosol | 1.1.1.24, 1.1.1.282 | - | -
Phospho-L-tyrosine phosphatase (periplasmic) | H2O + Phosphotyrosine => Phosphate + tyr-L | periplasm | - | - | -